A KEGG organism pathway
Organism: Comamonas sediminis (Prokaryotes > Bacteria > Betaproteobacteria > Comamonas) (part 1 of 2)
Derived from the reference map by orthology, which does not show that the pathway is active here.

Reaction sequence 1
(1) Pyruvate <=> (S)-2-Acetolactate. (S)-2-Acetolactate + CO2 <=> 2 Pyruvate (R00226, EC 2.2.1.6). Catalysed by acetolactate synthase I/II/III large subunit: ACQYWY_02225, ACQYWY_21220, ACQYWY_21490, ACQYWY_23485; acetolactate synthase I/III small subunit: ilvN (ACQYWY_23490).
(2) (S)-2-Acetolactate <=> 3-Hydroxy-3-methyl-2-oxobutanoic acid (R05071, EC 1.1.1.86). Catalysed by ketol-acid reductoisomerase: ilvC (ACQYWY_23495).
(3) 3-Hydroxy-3-methyl-2-oxobutanoic acid <=> (R)-2,3-Dihydroxy-3-methylbutanoate. (R)-2,3-Dihydroxy-3-methylbutanoate + NADP+ <=> 3-Hydroxy-3-methyl-2-oxobutanoic acid + NADPH + H+ (R04440, EC 1.1.1.86). Catalysed by ketol-acid reductoisomerase: ilvC.
Alternative to steps 2-3: (S)-2-Acetolactate => (R)-2,3-Dihydroxy-3-methylbutanoate. (R)-2,3-Dihydroxy-3-methylbutanoate + NADP+ <=> (S)-2-Acetolactate + NADPH + H+ (R04439, EC 1.1.1.86). Catalysed by ketol-acid reductoisomerase: ilvC.
(4) (R)-2,3-Dihydroxy-3-methylbutanoate <=> 3-Methyl-2-oxobutanoic acid. (R)-2,3-Dihydroxy-3-methylbutanoate <=> 3-Methyl-2-oxobutanoic acid + H2O (R04441, EC 4.2.1.9). Catalysed by dihydroxy-acid dehydratase: ilvD (ACQYWY_22380).
(5) 3-Methyl-2-oxobutanoic acid <=> L-Valine. L-Valine + 2-Oxoglutarate <=> 3-Methyl-2-oxobutanoic acid + L-Glutamate (R01214, EC 2.6.1.42). Catalysed by branched-chain amino acid aminotransferase: ACQYWY_15215.
(6) New starting compound: 2-Oxobutanoate <=> (S)-2-Aceto-2-hydroxybutanoate. Pyruvate + 2-Oxobutanoate <=> (S)-2-Aceto-2-hydroxybutanoate + CO2 (R08648, EC 2.2.1.6). Catalysed by acetolactate synthase I/II/III large subunit: ACQYWY_02225, ACQYWY_21220, ACQYWY_21490, ACQYWY_23485; acetolactate synthase I/III small subunit: ilvN.
(7) (S)-2-Aceto-2-hydroxybutanoate <=> (R)-3-Hydroxy-3-methyl-2-oxopentanoate (R05069, EC 1.1.1.86). Catalysed by ketol-acid reductoisomerase: ilvC.
(8) (R)-3-Hydroxy-3-methyl-2-oxopentanoate <=> (R)-2,3-Dihydroxy-3-methylpentanoate. (R)-2,3-Dihydroxy-3-methylpentanoate + NADP+ <=> (R)-3-Hydroxy-3-methyl-2-oxopentanoate + NADPH + H+ (R05068, EC 1.1.1.86). Catalysed by ketol-acid reductoisomerase: ilvC.
(9) (R)-2,3-Dihydroxy-3-methylpentanoate <=> (S)-3-Methyl-2-oxopentanoic acid. (R)-2,3-Dihydroxy-3-methylpentanoate <=> (S)-3-Methyl-2-oxopentanoic acid + H2O (R05070, EC 4.2.1.9). Catalysed by dihydroxy-acid dehydratase: ilvD.
(10) (S)-3-Methyl-2-oxopentanoic acid <=> L-Isoleucine. L-Isoleucine + 2-Oxoglutarate <=> (S)-3-Methyl-2-oxopentanoic acid + L-Glutamate (R02199, EC 2.6.1.42). Catalysed by branched-chain amino acid aminotransferase: ACQYWY_15215.

Reaction sequence 2
(1) L-Glutamate <=> L-Glutamyl-tRNA(Glu). tRNA(Glu) + L-Glutamate + ATP <=> L-Glutamyl-tRNA(Glu) + Diphosphate + AMP (R05578, EC 6.1.1.17). Catalysed by glutamyl-tRNA synthetase: gltX (ACQYWY_05355).
(2) L-Glutamyl-tRNA(Glu) <=> (S)-4-Amino-5-oxopentanoate. L-Glutamyl-tRNA(Glu) + NADPH + H+ <=> (S)-4-Amino-5-oxopentanoate + tRNA(Glu) + NADP+ (R04109, EC 1.2.1.70). Catalysed by glutamyl-tRNA reductase: hemA (ACQYWY_11135).
(3) (S)-4-Amino-5-oxopentanoate <=> 5-Aminolevulinate. 5-Aminolevulinate <=> (S)-4-Amino-5-oxopentanoate (R02272, EC 5.4.3.8). Catalysed by glutamate-1-semialdehyde 2,1-aminomutase: hemL (ACQYWY_20075).
(4) 5-Aminolevulinate <=> Porphobilinogen. 2 5-Aminolevulinate <=> Porphobilinogen + 2 H2O (R00036, EC 4.2.1.24). Catalysed by porphobilinogen synthase: hemB (ACQYWY_14375).
(5) Porphobilinogen <=> Hydroxymethylbilane. 4 Porphobilinogen + H2O <=> Hydroxymethylbilane + 4 Ammonia (R00084, EC 2.5.1.61). Catalysed by hydroxymethylbilane synthase: hemC (ACQYWY_07845).
(6) Hydroxymethylbilane <=> Uroporphyrinogen III. Hydroxymethylbilane <=> Uroporphyrinogen III + H2O (R03165, EC 4.2.1.75). Catalysed by uroporphyrinogen-III synthase: ACQYWY_07850.
(7) Uroporphyrinogen III <=> Coproporphyrinogen III. Uroporphyrinogen III <=> Coproporphyrinogen III + 4 CO2 (R03197, EC 4.1.1.37). Catalysed by uroporphyrinogen decarboxylase: hemE (ACQYWY_18660).
(8) Coproporphyrinogen III <=> Protoporphyrinogen IX. Coproporphyrinogen III + Oxygen <=> Protoporphyrinogen IX + 2 CO2 + 2 H2O (R03220, EC 1.3.3.3). Catalysed by coproporphyrinogen III oxidase: hemF (ACQYWY_03190). Alternatively: Coproporphyrinogen III + 2 S-Adenosyl-L-methionine <=> Protoporphyrinogen IX + 2 CO2 + 2 L-Methionine + 2 5'-Deoxyadenosine (R06895, EC 1.3.98.3). Catalysed by oxygen-independent coproporphyrinogen III oxidase: hemN (ACQYWY_08815).
(9) Protoporphyrinogen IX => Protoporphyrin. Protoporphyrinogen IX + 3 Acceptor <=> Protoporphyrin + 3 Reduced acceptor (R12605, EC 1.3.99.-). Catalysed by protoporphyrinogen IX oxidase: ACQYWY_14370.
(10) Protoporphyrin <=> Heme. Protoporphyrin + Fe2+ <=> Heme + 2 H+ (R00310, EC 4.98.1.1). Catalysed by protoporphyrin/coproporphyrin ferrochelatase: hemH (ACQYWY_21445).

Reaction sequence 3
(1) GTP <=> 2,5-Diamino-6-(5-phospho-D-ribosylamino)pyrimidin-4(3H)-one. GTP + 4 H2O <=> Formate + 2,5-Diamino-6-(5-phospho-D-ribosylamino)pyrimidin-4(3H)-one + 2 Orthophosphate (R00425, EC 3.5.4.25). Catalysed by GTP cyclohydrolase II: ribA (ACQYWY_06275); 3,4-dihydroxy 2-butanone 4-phosphate synthase / GTP cyclohydrolase II: ribBA (ACQYWY_07250).
(2) 2,5-Diamino-6-(5-phospho-D-ribosylamino)pyrimidin-4(3H)-one <=> 5-Amino-6-(5'-phosphoribosylamino)uracil. 2,5-Diamino-6-(5-phospho-D-ribosylamino)pyrimidin-4(3H)-one + H2O <=> 5-Amino-6-(5'-phosphoribosylamino)uracil + Ammonia (R03459, EC 3.5.4.26). Catalysed by diaminohydroxyphosphoribosylaminopyrimidine deaminase / 5-amino-6-(5-phosphoribosylamino)uracil reductase: ribD (ACQYWY_21330).
(3) 5-Amino-6-(5'-phosphoribosylamino)uracil <=> 5-Amino-6-(5'-phospho-D-ribitylamino)uracil. 5-Amino-6-(5'-phospho-D-ribitylamino)uracil + NADP+ <=> 5-Amino-6-(5'-phosphoribosylamino)uracil + NADPH + H+ (R03458, EC 1.1.1.193). Catalysed by diaminohydroxyphosphoribosylaminopyrimidine deaminase / 5-amino-6-(5-phosphoribosylamino)uracil reductase: ribD.
(4) 5-Amino-6-(5'-phospho-D-ribitylamino)uracil <=> 5-Amino-6-(1-D-ribitylamino)uracil. 5-Amino-6-(5'-phospho-D-ribitylamino)uracil + H2O <=> 5-Amino-6-(1-D-ribitylamino)uracil + Orthophosphate (R07280, EC 3.1.3.104). Catalysed by FMN hydrolase / 5-amino-6-(5-phospho-D-ribitylamino)uracil phosphatase: ACQYWY_21450.
(5) New starting compound: D-Ribulose 5-phosphate <=> L-3,4-Dihydroxybutan-2-one 4-phosphate. D-Ribulose 5-phosphate <=> L-3,4-Dihydroxybutan-2-one 4-phosphate + Formate (R07281, EC 4.1.99.12). Catalysed by 3,4-dihydroxy 2-butanone 4-phosphate synthase / GTP cyclohydrolase II: ribBA.
(6) 5-Amino-6-(1-D-ribitylamino)uracil + L-3,4-Dihydroxybutan-2-one 4-phosphate <=> 6,7-Dimethyl-8-(D-ribityl)lumazine. 5-Amino-6-(1-D-ribitylamino)uracil + L-3,4-Dihydroxybutan-2-one 4-phosphate <=> 6,7-Dimethyl-8-(D-ribityl)lumazine + 2 H2O + Orthophosphate (R04457, EC 2.5.1.78). Catalysed by 6,7-dimethyl-8-ribityllumazine synthase: ribH (ACQYWY_07255), ACQYWY_22620.
(7) 6,7-Dimethyl-8-(D-ribityl)lumazine <=> Riboflavin. 2 6,7-Dimethyl-8-(D-ribityl)lumazine <=> Riboflavin + 5-Amino-6-(1-D-ribitylamino)uracil (R00066, EC 2.5.1.9). Catalysed by riboflavin synthase: ACQYWY_07595, ACQYWY_08100.
(8) Riboflavin <=> FMN. ATP + Riboflavin <=> ADP + FMN (R00549, EC 2.7.1.26). Catalysed by riboflavin kinase / FMN adenylyltransferase: ACQYWY_10700.
(9) FMN <=> FAD. ATP + FMN <=> Diphosphate + FAD (R00161, EC 2.7.7.2). Catalysed by riboflavin kinase / FMN adenylyltransferase: ACQYWY_10700.

Reaction sequence 4 (genes listed for only part of it)
(1) 5-Phospho-alpha-D-ribose 1-diphosphate <=> 1-(5-Phospho-D-ribosyl)-ATP. 1-(5-Phospho-D-ribosyl)-ATP + Diphosphate <=> ATP + 5-Phospho-alpha-D-ribose 1-diphosphate (R01071, EC 2.4.2.17). Catalysed by ATP phosphoribosyltransferase: hisG (ACQYWY_11415); ATP phosphoribosyltransferase regulatory subunit: ACQYWY_01575.
(2) 1-(5-Phospho-D-ribosyl)-ATP <=> Phosphoribosyl-AMP. 1-(5-Phospho-D-ribosyl)-ATP + H2O <=> Phosphoribosyl-AMP + Diphosphate (R04035, EC 3.6.1.31). Catalysed by phosphoribosyl-ATP pyrophosphohydrolase: ACQYWY_11345.
(3) Phosphoribosyl-AMP <=> 5-(5-Phospho-D-ribosylaminoformimino)-1-(5-phosphoribosyl)-imidazole-4-carboxamide. Phosphoribosyl-AMP + H2O <=> 5-(5-Phospho-D-ribosylaminoformimino)-1-(5-phosphoribosyl)-imidazole-4-carboxamide (R04037, EC 3.5.4.19). Catalysed by phosphoribosyl-AMP cyclohydrolase: hisI (ACQYWY_11350).
(4) 5-(5-Phospho-D-ribosylaminoformimino)-1-(5-phosphoribosyl)-imidazole-4-carboxamide <=> N-(5'-Phospho-D-1'-ribulosylformimino)-5-amino-1-(5''-phospho-D-ribosyl)-4-imidazolecarboxamide (R04640, EC 5.3.1.16). Catalysed by phosphoribosylformimino-5-aminoimidazole carboxamide ribotide isomerase: hisA (ACQYWY_11370).
(5) N-(5'-Phospho-D-1'-ribulosylformimino)-5-amino-1-(5''-phospho-D-ribosyl)-4-imidazolecarboxamide <=> D-erythro-1-(Imidazol-4-yl)glycerol 3-phosphate. N-(5'-Phospho-D-1'-ribulosylformimino)-5-amino-1-(5''-phospho-D-ribosyl)-4-imidazolecarboxamide + L-Glutamine <=> D-erythro-1-(Imidazol-4-yl)glycerol 3-phosphate + 1-(5'-Phosphoribosyl)-5-amino-4-imidazolecarboxamide + L-Glutamate (R04558, EC 4.3.2.10). Catalysed by imidazole glycerol-phosphate synthase subunit HisF: hisF (ACQYWY_11360); imidazole glycerol-phosphate synthase subunit HisH: hisH (ACQYWY_11375).
(6) D-erythro-1-(Imidazol-4-yl)glycerol 3-phosphate <=> 3-(Imidazol-4-yl)-2-oxopropyl phosphate. D-erythro-1-(Imidazol-4-yl)glycerol 3-phosphate <=> 3-(Imidazol-4-yl)-2-oxopropyl phosphate + H2O (R03457, EC 4.2.1.19). Catalysed by imidazoleglycerol-phosphate dehydratase: hisB (ACQYWY_11380).
(7) 3-(Imidazol-4-yl)-2-oxopropyl phosphate <=> L-Histidinol phosphate. L-Histidinol phosphate + 2-Oxoglutarate <=> 3-(Imidazol-4-yl)-2-oxopropyl phosphate + L-Glutamate (R03243, EC 2.6.1.9). Catalysed by histidinol-phosphate aminotransferase: ACQYWY_08750, hisC (ACQYWY_11385).
(8) L-Histidinol phosphate <=> L-Histidinol. Reaction R03013. No gene is listed for this step.
(9) L-Histidinol <=> L-Histidinal. L-Histidinol + NAD+ <=> L-Histidinal + NADH + H+ (R03012, EC 1.1.1.23). Catalysed by histidinol dehydrogenase: hisD (ACQYWY_11410).
(10) L-Histidinal <=> L-Histidine. L-Histidinal + H2O + NAD+ <=> L-Histidine + NADH + H+ (R01163, EC 1.1.1.23). Catalysed by histidinol dehydrogenase: hisD.

Reaction sequence 5
(1) Phosphoenolpyruvate + D-Erythrose 4-phosphate <=> 2-Dehydro-3-deoxy-D-arabino-heptonate 7-phosphate. Phosphoenolpyruvate + D-Erythrose 4-phosphate + H2O <=> 2-Dehydro-3-deoxy-D-arabino-heptonate 7-phosphate + Orthophosphate (R01826, EC 2.5.1.54). Catalysed by 3-deoxy-7-phosphoheptulonate synthase: ACQYWY_11835, ACQYWY_13305.
(2) 2-Dehydro-3-deoxy-D-arabino-heptonate 7-phosphate <=> 3-Dehydroquinate. 2-Dehydro-3-deoxy-D-arabino-heptonate 7-phosphate <=> 3-Dehydroquinate + Orthophosphate (R03083, EC 4.2.3.4). Catalysed by 3-dehydroquinate synthase: aroB (ACQYWY_11625).
(3) 3-Dehydroquinate <=> 3-Dehydroshikimate. 3-Dehydroquinate <=> 3-Dehydroshikimate + H2O (R03084, EC 4.2.1.10). Catalysed by 3-dehydroquinate dehydratase II: aroQ (ACQYWY_23325).
(4) 3-Dehydroshikimate <=> Shikimate. Shikimate + NADP+ <=> 3-Dehydroshikimate + NADPH + H+ (R02413, EC 1.1.1.25). Catalysed by shikimate dehydrogenase: aroE (ACQYWY_11865).
(5) Shikimate <=> Shikimate 3-phosphate. ATP + Shikimate <=> ADP + Shikimate 3-phosphate (R02412, EC 2.7.1.71). Catalysed by shikimate kinase: ACQYWY_11630.
(6) Shikimate 3-phosphate <=> 5-O-(1-Carboxyvinyl)-3-phosphoshikimate. Phosphoenolpyruvate + Shikimate 3-phosphate <=> Orthophosphate + 5-O-(1-Carboxyvinyl)-3-phosphoshikimate (R03460, EC 2.5.1.19). Catalysed by 3-phosphoshikimate 1-carboxyvinyltransferase: ACQYWY_07115.
(7) 5-O-(1-Carboxyvinyl)-3-phosphoshikimate <=> Chorismate. 5-O-(1-Carboxyvinyl)-3-phosphoshikimate <=> Chorismate + Orthophosphate (R01714, EC 4.2.3.5). Catalysed by chorismate synthase: aroC (ACQYWY_05950).

Reaction sequence 6
(1) Chorismate <=> Anthranilate. Chorismate + Ammonia <=> Anthranilate + Pyruvate + H2O (R00985, EC 4.1.3.27). Catalysed by anthranilate synthase component I: trpE (ACQYWY_13110); anthranilate synthase component II: ACQYWY_13100. Alternatively: Chorismate + L-Glutamine <=> Anthranilate + Pyruvate + L-Glutamate (R00986, EC 4.1.3.27). Catalysed by anthranilate synthase component I: trpE; anthranilate synthase component II: ACQYWY_13100.
(2) Anthranilate <=> N-(5-Phospho-D-ribosyl)anthranilate. N-(5-Phospho-D-ribosyl)anthranilate + Diphosphate <=> Anthranilate + 5-Phospho-alpha-D-ribose 1-diphosphate (R01073, EC 2.4.2.18). Catalysed by anthranilate phosphoribosyltransferase: trpD (ACQYWY_13090).
(3) N-(5-Phospho-D-ribosyl)anthranilate <=> 1-(2-Carboxyphenylamino)-1-deoxy-D-ribulose 5-phosphate (R03509, EC 5.3.1.24). Catalysed by phosphoribosylanthranilate isomerase: ACQYWY_21110.
(4) 1-(2-Carboxyphenylamino)-1-deoxy-D-ribulose 5-phosphate <=> Indoleglycerol phosphate. 1-(2-Carboxyphenylamino)-1-deoxy-D-ribulose 5-phosphate <=> Indoleglycerol phosphate + CO2 + H2O (R03508, EC 4.1.1.48). Catalysed by indole-3-glycerol phosphate synthase: trpC (ACQYWY_13085).
(5) Indoleglycerol phosphate <=> L-Tryptophan. L-Serine + Indoleglycerol phosphate <=> L-Tryptophan + D-Glyceraldehyde 3-phosphate + H2O (R02722, EC 4.2.1.20). Catalysed by tryptophan synthase alpha chain: trpA (ACQYWY_21100); tryptophan synthase beta chain: trpB (ACQYWY_15135), trpB (ACQYWY_21105).

Reaction sequence 7
(1) Acetyl-CoA + Oxaloacetate <=> Citrate. Citrate + CoA <=> Acetyl-CoA + H2O + Oxaloacetate (R00351, EC 2.3.3.1, 2.3.3.5). Catalysed by citrate synthase: ACQYWY_05960, ACQYWY_07680, ACQYWY_22910; 2-methylcitrate synthase: prpC (ACQYWY_01340).
(2) Citrate <=> cis-Aconitate. Citrate <=> cis-Aconitate + H2O (R01325, EC 4.2.1.3). Catalysed by aconitate hydratase 2 / 2-methylisocitrate dehydratase: acnB (ACQYWY_22965); aconitate hydratase A / 2-methylisocitrate dehydratase: ACQYWY_22230.
(3) cis-Aconitate <=> Isocitrate. Isocitrate <=> cis-Aconitate + H2O (R01900, EC 4.2.1.3). Catalysed by aconitate hydratase 2 / 2-methylisocitrate dehydratase: acnB; aconitate hydratase A / 2-methylisocitrate dehydratase: ACQYWY_22230.
(4) Isocitrate <=> Glyoxylate. Isocitrate <=> Succinate + Glyoxylate (R00479, EC 4.1.3.1). Catalysed by isocitrate/methylisocitrate lyase: aceA (ACQYWY_05410).
(5) Acetyl-CoA + Glyoxylate <=> (S)-Malate. (S)-Malate + CoA <=> Acetyl-CoA + H2O + Glyoxylate (R00472, EC 2.3.3.9). Catalysed by malate synthase: ACQYWY_13395.
(6) (S)-Malate <=> Oxaloacetate. (S)-Malate + NAD+ <=> Oxaloacetate + NADH + H+ (R00342, EC 1.1.1.37). Catalysed by malate dehydrogenase: ACQYWY_22945.

Reaction sequence 8
(1) L-Aspartate <=> 4-Phospho-L-aspartate. ATP + L-Aspartate <=> ADP + 4-Phospho-L-aspartate (R00480, EC 2.7.2.4). Catalysed by aspartate kinase: ACQYWY_00340.
(2) 4-Phospho-L-aspartate <=> L-Aspartate 4-semialdehyde. L-Aspartate 4-semialdehyde + Orthophosphate + NADP+ <=> 4-Phospho-L-aspartate + NADPH + H+ (R02291, EC 1.2.1.11). Catalysed by aspartate-semialdehyde dehydrogenase: asd (ACQYWY_21125).
(3) L-Aspartate 4-semialdehyde <=> L-Homoserine. L-Homoserine + NAD+ <=> L-Aspartate 4-semialdehyde + NADH + H+ (R01773, EC 1.1.1.3). Catalysed by homoserine dehydrogenase: ACQYWY_21245. Alternatively: L-Homoserine + NADP+ <=> L-Aspartate 4-semialdehyde + NADPH + H+ (R01775, EC 1.1.1.3). Catalysed by homoserine dehydrogenase: ACQYWY_21245.
(4) L-Homoserine <=> O-Phospho-L-homoserine. ATP + L-Homoserine <=> ADP + O-Phospho-L-homoserine (R01771, EC 2.7.1.39). Catalysed by homoserine kinase type II: ACQYWY_10345.
(5) O-Phospho-L-homoserine <=> L-Threonine. O-Phospho-L-homoserine + H2O <=> L-Threonine + Orthophosphate (R01466, EC 4.2.3.1). Catalysed by threonine synthase: thrC (ACQYWY_21255).

Reaction sequence 9
(1) 3-Methyl-2-oxobutanoic acid + Acetyl-CoA <=> alpha-Isopropylmalate. alpha-Isopropylmalate + CoA <=> Acetyl-CoA + 3-Methyl-2-oxobutanoic acid + H2O (R01213, EC 2.3.3.13). Catalysed by 2-isopropylmalate synthase: leuA (ACQYWY_23505), ACQYWY_23510.
(2) alpha-Isopropylmalate <=> (2R,3S)-3-Isopropylmalate. alpha-Isopropylmalate <=> 2-Isopropylmaleate + H2O (R03968, EC 4.2.1.33). Catalysed by 3-isopropylmalate/(R)-2-methylmalate dehydratase large subunit: leuC (ACQYWY_08510), leuC (ACQYWY_21145); 3-isopropylmalate/(R)-2-methylmalate dehydratase small subunit: leuD (ACQYWY_08515), leuD (ACQYWY_21135). Then: (2R,3S)-3-Isopropylmalate <=> 2-Isopropylmaleate + H2O (R04001, EC 4.2.1.33). Catalysed by 3-isopropylmalate/(R)-2-methylmalate dehydratase large subunit: leuC; 3-isopropylmalate/(R)-2-methylmalate dehydratase small subunit: leuD.
(3) (2R,3S)-3-Isopropylmalate => 4-Methyl-2-oxopentanoate. (2R,3S)-3-Isopropylmalate + NAD+ <=> (2S)-2-Isopropyl-3-oxosuccinate + NADH + H+ (R04426, EC 1.1.1.85). Catalysed by 3-isopropylmalate dehydrogenase: leuB (ACQYWY_21130). Then: 4-Methyl-2-oxopentanoate + CO2 <=> (2S)-2-Isopropyl-3-oxosuccinate (R01652). Non-enzymatic.

Reaction sequence 10
(1) D-Glucose 1-phosphate <=> dTDP-glucose. dTTP + D-Glucose 1-phosphate <=> Diphosphate + dTDP-glucose (R02328, EC 2.7.7.24). Catalysed by glucose-1-phosphate thymidylyltransferase: rfbA (ACQYWY_12615).
(2) dTDP-glucose <=> dTDP-4-oxo-6-deoxy-D-glucose. dTDP-glucose <=> dTDP-4-oxo-6-deoxy-D-glucose + H2O (R06513, EC 4.2.1.46). Catalysed by dTDP-glucose 4,6-dehydratase: rfbB (ACQYWY_12625).
(3) dTDP-4-oxo-6-deoxy-D-glucose <=> dTDP-4-dehydro-beta-L-rhamnose (R06514, EC 5.1.3.13). Catalysed by dTDP-4-dehydrorhamnose 3,5-epimerase: rfbC (ACQYWY_12610).
(4) dTDP-4-dehydro-beta-L-rhamnose <=> dTDP-L-rhamnose. dTDP-L-rhamnose + NADP+ <=> dTDP-4-dehydro-beta-L-rhamnose + NADPH + H+ (R02777, EC 1.1.1.133). Catalysed by dTDP-4-dehydrorhamnose reductase: rfbD (ACQYWY_12620).

Reaction sequence 11
(1) Chorismate <=> Prephenate (R01715, EC 5.4.99.5). Catalysed by chorismate mutase / prephenate dehydratase: pheA (ACQYWY_07105).
(2) Prephenate <=> Phenylpyruvate. Prephenate <=> Phenylpyruvate + H2O + CO2 (R01373, EC 4.2.1.51, 4.2.1.91). Catalysed by cyclohexadienyl dehydratase: ACQYWY_05635; chorismate mutase / prephenate dehydratase: pheA.
(3) Phenylpyruvate <=> L-Phenylalanine. L-Phenylalanine + 2-Oxoglutarate <=> Phenylpyruvate + L-Glutamate (R00694, EC 2.6.1.1, 2.6.1.57, 2.6.1.9). Catalysed by aspartate aminotransferase: ACQYWY_06530, ACQYWY_13475; histidinol-phosphate aminotransferase: ACQYWY_08750, hisC; aromatic-amino-acid transaminase: ACQYWY_04420.

Reaction sequence 12
(1) L-Serine <=> O-Acetyl-L-serine. L-Serine + Acetyl-CoA <=> O-Acetyl-L-serine + CoA (R00586, EC 2.3.1.30). Catalysed by serine O-acetyltransferase: epsC (ACQYWY_18690), cysE (ACQYWY_23055).
(2) O-Acetyl-L-serine + Hydrogen sulfide <=> L-Cysteine. O-Acetyl-L-serine + Hydrogen sulfide <=> L-Cysteine + Acetate (R00897, EC 2.5.1.47). Catalysed by cysteine synthase: ACQYWY_23060.

Reaction sequence 13 (genes listed for only part of it)
(1) D-Glyceraldehyde 3-phosphate + Pyruvate <=> 1-Deoxy-D-xylulose 5-phosphate. Pyruvate + D-Glyceraldehyde 3-phosphate <=> 1-Deoxy-D-xylulose 5-phosphate + CO2 (R05636, EC 2.2.1.7). Catalysed by 1-deoxy-D-xylulose-5-phosphate synthase: dxs (ACQYWY_07800).
(2) 1-Deoxy-D-xylulose 5-phosphate <=> 2-C-Methyl-D-erythritol 4-phosphate. 2-C-Methyl-D-erythritol 4-phosphate + NADP+ <=> 1-Deoxy-D-xylulose 5-phosphate + NADPH + H+ (R05688, EC 1.1.1.267). Catalysed by 1-deoxy-D-xylulose-5-phosphate reductoisomerase: ispC (ACQYWY_05850).
(3) 2-C-Methyl-D-erythritol 4-phosphate <=> 4-(Cytidine 5'-diphospho)-2-C-methyl-D-erythritol. 2-C-Methyl-D-erythritol 4-phosphate + CTP <=> 4-(Cytidine 5'-diphospho)-2-C-methyl-D-erythritol + Diphosphate (R05633, EC 2.7.7.60). Catalysed by 2-C-methyl-D-erythritol 4-phosphate cytidylyltransferase: ACQYWY_23170.
(4) 4-(Cytidine 5'-diphospho)-2-C-methyl-D-erythritol <=> 2-Phospho-4-(cytidine 5'-diphospho)-2-C-methyl-D-erythritol. 4-(Cytidine 5'-diphospho)-2-C-methyl-D-erythritol + ATP <=> 2-Phospho-4-(cytidine 5'-diphospho)-2-C-methyl-D-erythritol + ADP (R05634, EC 2.7.1.148). Catalysed by 4-diphosphocytidyl-2-C-methyl-D-erythritol kinase: ispE (ACQYWY_10930).
(5) 2-Phospho-4-(cytidine 5'-diphospho)-2-C-methyl-D-erythritol <=> 2-C-Methyl-D-erythritol 2,4-cyclodiphosphate. 2-Phospho-4-(cytidine 5'-diphospho)-2-C-methyl-D-erythritol <=> 2-C-Methyl-D-erythritol 2,4-cyclodiphosphate + CMP (R05637, EC 4.6.1.12). Catalysed by 2-C-methyl-D-erythritol 2,4-cyclodiphosphate synthase: ispF (ACQYWY_23175).
(6) 2-C-Methyl-D-erythritol 2,4-cyclodiphosphate <=> 1-Hydroxy-2-methyl-2-butenyl 4-diphosphate. 2-C-Methyl-D-erythritol 2,4-cyclodiphosphate + 2 Reduced ferredoxin <=> 1-Hydroxy-2-methyl-2-butenyl 4-diphosphate + H2O + 2 Oxidized ferredoxin (R08689, EC 1.17.7.1). Catalysed by (E)-4-hydroxy-3-methylbut-2-enyl-diphosphate synthase: ispG (ACQYWY_01530). Alternatively: 1-Hydroxy-2-methyl-2-butenyl 4-diphosphate + H2O + Oxidized flavodoxin <=> 2-C-Methyl-D-erythritol 2,4-cyclodiphosphate + Reduced flavodoxin (R10859, EC 1.17.7.3). Catalysed by (E)-4-hydroxy-3-methylbut-2-enyl-diphosphate synthase: ispG.
(7) 1-Hydroxy-2-methyl-2-butenyl 4-diphosphate <=> Isopentenyl diphosphate. 1-Hydroxy-2-methyl-2-butenyl 4-diphosphate + 2 Reduced ferredoxin + 2 H+ <=> Isopentenyl diphosphate + 2 Oxidized ferredoxin + H2O (R05884, EC 1.17.7.4). Catalysed by 4-hydroxy-3-methylbut-2-en-1-yl diphosphate reductase: ispH (ACQYWY_20950).
(8) Isopentenyl diphosphate <=> Dimethylallyl diphosphate. Reaction R01123. No gene is listed for this step.

Reaction sequence 14 (genes listed for only part of it)
(1) L-Aspartate <=> 4-Phospho-L-aspartate. Reaction R00480 (ACQYWY_00340), as in step 1 of reaction sequence 8.
(2) 4-Phospho-L-aspartate <=> L-Aspartate 4-semialdehyde. Reaction R02291 (asd), as in step 2 of reaction sequence 8.
(3) L-Aspartate 4-semialdehyde <=> (2S,4S)-4-Hydroxy-2,3,4,5-tetrahydrodipicolinate. L-Aspartate 4-semialdehyde + Pyruvate <=> (2S,4S)-4-Hydroxy-2,3,4,5-tetrahydrodipicolinate + H2O (R10147, EC 4.3.3.7). Catalysed by 4-hydroxy-tetrahydrodipicolinate synthase: dapA (ACQYWY_08865), ACQYWY_10840, dapA (ACQYWY_15185).
(4) (2S,4S)-4-Hydroxy-2,3,4,5-tetrahydrodipicolinate <=> 2,3,4,5-Tetrahydrodipicolinate. 2,3,4,5-Tetrahydrodipicolinate + NAD+ + H2O <=> (2S,4S)-4-Hydroxy-2,3,4,5-tetrahydrodipicolinate + NADH + H+ (R04198, EC 1.17.1.8). Catalysed by 4-hydroxy-tetrahydrodipicolinate reductase: dapB (ACQYWY_13725). Alternatively: 2,3,4,5-Tetrahydrodipicolinate + NADP+ + H2O <=> (2S,4S)-4-Hydroxy-2,3,4,5-tetrahydrodipicolinate + NADPH + H+ (R04199, EC 1.17.1.8). Catalysed by 4-hydroxy-tetrahydrodipicolinate reductase: dapB.
(5) 2,3,4,5-Tetrahydrodipicolinate <=> LL-2,6-Diaminoheptanedioate. Reaction R07613. No gene is listed for this step.
(6) LL-2,6-Diaminoheptanedioate <=> meso-2,6-Diaminoheptanedioate (R02735, EC 5.1.1.7). Catalysed by diaminopimelate epimerase: dapF (ACQYWY_12080).
(7) meso-2,6-Diaminoheptanedioate <=> L-Lysine. meso-2,6-Diaminoheptanedioate <=> L-Lysine + CO2 (R00451, EC 4.1.1.20). Catalysed by diaminopimelate decarboxylase: lysA (ACQYWY_20810).

Reaction sequence 15 (genes listed for only part of it)
(1) Chorismate <=> 4-Hydroxybenzoate. Reaction R01302. No gene is listed for this step.
(2) 4-Hydroxybenzoate + all-trans-Polyprenyl diphosphate <=> 4-Hydroxy-3-polyprenylbenzoate. all-trans-Polyprenyl diphosphate + 4-Hydroxybenzoate <=> 4-Hydroxy-3-polyprenylbenzoate + Diphosphate (R05000, EC 2.5.1.39). Catalysed by 4-hydroxybenzoate polyprenyltransferase: ubiA (ACQYWY_13000).
(3) 4-Hydroxy-3-polyprenylbenzoate <=> 2-Polyprenylphenol. Reaction R04985. No gene is listed for this step.
(4) 2-Polyprenylphenol <=> 2-Polyprenyl-6-hydroxyphenol. 2-Polyprenylphenol + NADPH + H+ + Oxygen <=> 2-Polyprenyl-6-hydroxyphenol + NADP+ + H2O (R08768, EC 1.14.13.240). Catalysed by 2-polyprenylphenol 6-hydroxylase: ACQYWY_20015.
(5) 2-Polyprenyl-6-hydroxyphenol <=> 2-Polyprenyl-6-methoxyphenol. 2-Polyprenyl-6-hydroxyphenol + S-Adenosyl-L-methionine <=> 2-Polyprenyl-6-methoxyphenol + S-Adenosyl-L-homocysteine (R08769, EC 2.1.1.222). Catalysed by 2-polyprenyl-6-hydroxyphenyl methylase / 3-demethylubiquinone-9 3-methyltransferase: ubiG (ACQYWY_07085).
(6) 2-Polyprenyl-6-methoxyphenol <=> 2-Methoxy-6-all-trans-polyprenyl-1,4-benzoquinol. Reaction R12658. No gene is listed for this step.
(7) 2-Methoxy-6-all-trans-polyprenyl-1,4-benzoquinol <=> 5-Methoxy-2-methyl-3-(all-trans-polyprenyl)benzene-1,4-diol. S-Adenosyl-L-methionine + 2-Methoxy-6-all-trans-polyprenyl-1,4-benzoquinol <=> S-Adenosyl-L-homocysteine + 5-Methoxy-2-methyl-3-(all-trans-polyprenyl)benzene-1,4-diol (R09737, EC 2.1.1.201). Catalysed by demethylmenaquinone methyltransferase / 2-methoxy-6-polyprenyl-1,4-benzoquinol methylase: ubiE (ACQYWY_11075).
(8) 5-Methoxy-2-methyl-3-(all-trans-polyprenyl)benzene-1,4-diol <=> 3-Demethylubiquinol. 5-Methoxy-2-methyl-3-(all-trans-polyprenyl)benzene-1,4-diol + Reduced acceptor + Oxygen <=> 3-Demethylubiquinol + Acceptor + H2O (R12067, EC 1.14.99.60). Catalysed by 3-demethoxyubiquinol 3-hydroxylase: coq7 (ACQYWY_19670).
(9) 3-Demethylubiquinol <=> Ubiquinol. S-Adenosyl-L-methionine + 3-Demethylubiquinol <=> S-Adenosyl-L-homocysteine + Ubiquinol (R12657, EC 2.1.1.64). Catalysed by 2-polyprenyl-6-hydroxyphenyl methylase / 3-demethylubiquinone-9 3-methyltransferase: ubiG.

Reaction sequence 16 (genes listed for only part of it)
(1) Ammonia <=> L-Glutamine. Reaction R00253. No gene is listed for this step.
(2) L-Glutamine <=> Carbamoyl phosphate. 2 ATP + L-Glutamine + HCO3- + H2O <=> 2 ADP + Orthophosphate + L-Glutamate + Carbamoyl phosphate (R00575, EC 6.3.5.5). Catalysed by carbamoyl-phosphate synthase large subunit: carB (ACQYWY_05790); carbamoyl-phosphate synthase small subunit: carA (ACQYWY_05800).
(3) Carbamoyl phosphate <=> L-Citrulline. Carbamoyl phosphate + L-Ornithine <=> Orthophosphate + L-Citrulline (R01398, EC 2.1.3.3). Catalysed by ornithine carbamoyltransferase: argF (ACQYWY_22515).
(4) L-Citrulline <=> N-(L-Arginino)succinate. ATP + L-Citrulline + L-Aspartate <=> AMP + Diphosphate + N-(L-Arginino)succinate (R01954, EC 6.3.4.5). Catalysed by argininosuccinate synthase: argG (ACQYWY_05400).
(5) N-(L-Arginino)succinate <=> L-Arginine. N-(L-Arginino)succinate <=> Fumarate + L-Arginine (R01086, EC 4.3.2.1). Catalysed by argininosuccinate lyase: argH (ACQYWY_06175), argH (ACQYWY_10315).
(6) L-Arginine <=> CO2 + Ammonia. Reaction R13308. No gene is listed for this step.

Reaction sequence 17 (genes listed for only part of it)
(1) L-Valine <=> 3-Methyl-2-oxobutanoic acid. Reaction R01214 (ACQYWY_15215), as in step 5 of reaction sequence 1.
(2) 3-Methyl-2-oxobutanoic acid <=> 2-Dehydropantoate. Reaction R01226. No gene is listed for this step.
(3) 2-Dehydropantoate <=> (R)-Pantoate. (R)-Pantoate + NADP+ <=> 2-Dehydropantoate + NADPH + H+ (R02472, EC 1.1.1.169). Catalysed by 2-dehydropantoate 2-reductase: ACQYWY_07475.
(4) New starting compound: L-Aspartate <=> beta-Alanine. Reaction R00489. No gene is listed for this step.
(5) (R)-Pantoate + beta-Alanine <=> Pantothenate. ATP + (R)-Pantoate + beta-Alanine <=> AMP + Diphosphate + Pantothenate (R02473, EC 6.3.2.1). Catalysed by pantoate--beta-alanine ligase: panC (ACQYWY_13965).

Reaction sequence 18 (genes listed for only part of it)
(1) Dimethylallyl diphosphate + Isopentenyl diphosphate <=> Geranyl diphosphate. Dimethylallyl diphosphate + Isopentenyl diphosphate <=> Diphosphate + Geranyl diphosphate (R01658, EC 2.5.1.1). Catalysed by farnesyl diphosphate synthase: ACQYWY_07805.
(2) Geranyl diphosphate + Isopentenyl diphosphate <=> trans,trans-Farnesyl diphosphate. Geranyl diphosphate + Isopentenyl diphosphate <=> Diphosphate + trans,trans-Farnesyl diphosphate (R02003, EC 2.5.1.10). Catalysed by farnesyl diphosphate synthase: ACQYWY_07805.
(3) trans,trans-Farnesyl diphosphate + Isopentenyl diphosphate <=> Geranylgeranyl diphosphate. Reaction R02061. No gene is listed for this step.

Further reactions
3-Oxo-OPC8-CoA <=> OPC6-CoA. OPC6-CoA + Acetyl-CoA <=> CoA + 3-Oxo-OPC8-CoA (R07891, EC 2.3.1.16). Catalysed by acetyl-CoA acyltransferase: ACQYWY_00735, ACQYWY_04995, ACQYWY_10545, ACQYWY_12455, ACQYWY_13245.
3-Oxo-OPC6-CoA <=> OPC4-CoA. OPC4-CoA + Acetyl-CoA <=> CoA + 3-Oxo-OPC6-CoA (R07895, EC 2.3.1.16). Catalysed by acetyl-CoA acyltransferase: ACQYWY_00735, ACQYWY_04995, ACQYWY_10545, ACQYWY_12455, ACQYWY_13245.
3-Oxo-OPC4-CoA <=> (+)-7-Isojasmonic acid CoA. (+)-7-Isojasmonic acid CoA + Acetyl-CoA <=> CoA + 3-Oxo-OPC4-CoA (R07899, EC 2.3.1.16). Catalysed by acetyl-CoA acyltransferase: ACQYWY_00735, ACQYWY_04995, ACQYWY_10545, ACQYWY_12455, ACQYWY_13245.
Geranylgeranyl diphosphate <=> Prephytoene diphosphate. 2 Geranylgeranyl diphosphate <=> Diphosphate + Prephytoene diphosphate (R02065, EC 2.5.1.32). Catalysed by 15-cis-phytoene synthase: hpnD (ACQYWY_21470).
Prephytoene diphosphate <=> 15-cis-Phytoene. Prephytoene diphosphate <=> Diphosphate + 15-cis-Phytoene (R04218, EC 2.5.1.32). Catalysed by 15-cis-phytoene synthase: hpnD.
Acetyl-CoA <=> Acetoacetyl-CoA. 2 Acetyl-CoA <=> CoA + Acetoacetyl-CoA (R00238, EC 2.3.1.16, 2.3.1.9). Catalysed by acetyl-CoA C-acetyltransferase: ACQYWY_01695, ACQYWY_03635, bktB (ACQYWY_03945), ACQYWY_13550, ACQYWY_15535; acetyl-CoA acyltransferase: ACQYWY_00735, ACQYWY_04995, ACQYWY_10545, ACQYWY_12455, ACQYWY_13245.
(S)-3-Hydroxy-3-methylglutaryl-CoA <=> (R)-Mevalonate. (R)-Mevalonate + CoA + 2 NAD+ <=> (S)-3-Hydroxy-3-methylglutaryl-CoA + 2 NADH + 2 H+ (R02081, EC 1.1.1.88). Catalysed by hydroxymethylglutaryl-CoA reductase: ACQYWY_20800.
1,4-Dihydroxy-2-naphthoyl-CoA <=> 1,4-Dihydroxy-2-naphthoate. 1,4-Dihydroxy-2-naphthoyl-CoA + H2O <=> 1,4-Dihydroxy-2-naphthoate + CoA (R07262, EC 3.1.2.28). Catalysed by 1,4-dihydroxy-2-naphthoyl-CoA hydrolase: ACQYWY_15740.
2-Phosphoglycolate <=> Glycolate. 2-Phosphoglycolate + H2O <=> Glycolate + Orthophosphate (R01334, EC 3.1.3.18). Catalysed by phosphoglycolate phosphatase: ACQYWY_10215, gph (ACQYWY_13120).
Glycolate + Oxygen <=> Glyoxylate + Hydrogen peroxide (R00475, EC 1.1.3.15). Catalysed by glycolate dehydrogenase FAD-linked subunit: ACQYWY_17755; glycolate dehydrogenase FAD-binding subunit: glcE (ACQYWY_15000); glycolate dehydrogenase iron-sulfur subunit: glcF (ACQYWY_14995).
Hydrogen peroxide <=> Oxygen. 2 Hydrogen peroxide <=> Oxygen + 2 H2O (R00009, EC 1.11.1.6). Catalysed by catalase: ACQYWY_01130, ACQYWY_09180.
Glyoxylate + L-Glutamate <=> 2-Oxoglutarate + Glycine. Glycine + 2-Oxoglutarate <=> Glyoxylate + L-Glutamate (R00372, EC 2.6.1.-). Catalysed by 2-aminoadipate transaminase: ACQYWY_08710, ACQYWY_12345, ACQYWY_19755.
Glycine <=> L-Serine. 5,10-Methylenetetrahydrofolate + Glycine + H2O <=> Tetrahydrofolate + L-Serine (R00945, EC 2.1.2.1). Catalysed by glycine hydroxymethyltransferase: glyA (ACQYWY_05940).
Hydroxypyruvate <=> D-Glycerate. D-Glycerate + NAD+ <=> Hydroxypyruvate + NADH + H+ (R01388, EC 1.1.1.81). Catalysed by glyoxylate/hydroxypyruvate/2-ketogluconate reductase: ACQYWY_05265; glyoxylate/hydroxypyruvate reductase: ACQYWY_01900, ACQYWY_12185, ACQYWY_17145.
Hydroxypyruvate <=> D-Glycerate. D-Glycerate + NADP+ <=> Hydroxypyruvate + NADPH + H+ (R01392, EC 1.1.1.79, 1.1.1.81). Catalysed by glyoxylate/hydroxypyruvate/2-ketogluconate reductase: ACQYWY_05265; glyoxylate/hydroxypyruvate reductase: ACQYWY_01900, ACQYWY_12185, ACQYWY_17145.
Glycine <=> Ammonia. Glycine + Tetrahydrofolate + NAD+ <=> 5,10-Methylenetetrahydrofolate + Ammonia + CO2 + NADH + H+ (R01221, EC 1.4.1.27). Catalysed by glycine cleavage system P protein (glycine dehydrogenase): gcvP (ACQYWY_05495); dihydrolipoyl dehydrogenase: lpdA (ACQYWY_02975), lpdA (ACQYWY_03530); glycine cleavage system T protein (aminomethyltransferase): gcvT (ACQYWY_05485); glycine cleavage system H protein: gcvH (ACQYWY_05490).
Demethylmenaquinol <=> Menaquinol. Demethylmenaquinol + S-Adenosyl-L-methionine <=> Menaquinol + S-Adenosyl-L-homocysteine (R09736, EC 2.1.1.163). Catalysed by demethylmenaquinone methyltransferase / 2-methoxy-6-polyprenyl-1,4-benzoquinol methylase: ubiE.
3,4-Dihydroxy-L-phenylalanine <=> 4,5-seco-Dopa. 3,4-Dihydroxy-L-phenylalanine + Oxygen <=> 4,5-seco-Dopa (R08836, EC 1.13.11.-). Catalysed by 4,5-DOPA dioxygenase extradiol: ygiD (ACQYWY_10850).
D-Fructose 6-phosphate <=> D-Mannose 6-phosphate. D-Mannose 6-phosphate <=> D-Fructose 6-phosphate (R00772, EC 5.3.1.8). Catalysed by mannose-1-phosphate guanylyltransferase / mannose-6-phosphate isomerase: ACQYWY_16340.
D-Mannose 6-phosphate <=> D-Mannose 1-phosphate (R01818, EC 5.4.2.8). Catalysed by phosphomannomutase / phosphoglucomutase: ACQYWY_04305.
D-Mannose 1-phosphate <=> GDP-mannose. GTP + D-Mannose 1-phosphate <=> Diphosphate + GDP-mannose (R00885, EC 2.7.7.13). Catalysed by mannose-1-phosphate guanylyltransferase / mannose-6-phosphate isomerase: ACQYWY_16340.
Uroporphyrinogen III <=> Precorrin 2. 2 S-Adenosyl-L-methionine + Uroporphyrinogen III <=> 2 S-Adenosyl-L-homocysteine + Precorrin 2 (R03194, EC 2.1.1.107). Catalysed by uroporphyrin-III C-methyltransferase: cobA (ACQYWY_22795); uroporphyrin-III C-methyltransferase: ACQYWY_07855.
Anthranilate <=> Anthraniloyl-CoA. ATP + Anthranilate + CoA <=> AMP + Diphosphate + Anthraniloyl-CoA (R00982, EC 6.2.1.32). Catalysed by 2-aminobenzoate-CoA ligase: ACQYWY_12755.
Anthraniloyl-CoA <=> 2-Methylquinolin-4-ol. Anthraniloyl-CoA + 2 Malonyl-CoA <=> 2-Methylquinolin-4-ol + 3 CO2 + 3 CoA (R12049, EC 2.3.1.-). Catalysed by acyl carrier protein: acpP (ACQYWY_10160).
Indoleglycerol phosphate <=> Indole. Indoleglycerol phosphate <=> Indole + D-Glyceraldehyde 3-phosphate (R02340, EC 4.2.1.20). Catalysed by tryptophan synthase alpha chain: trpA; tryptophan synthase beta chain: trpB.
L-Methionine <=> S-Adenosyl-L-methionine. Orthophosphate + Diphosphate + S-Adenosyl-L-methionine <=> ATP + L-Methionine + H2O (R00177, EC 2.5.1.6). Catalysed by S-adenosylmethionine synthetase: metK (ACQYWY_11715).
Prephenate <=> L-Arogenate. Oxaloacetate + L-Arogenate <=> L-Aspartate + Prephenate (R01731, EC 2.6.1.57). Catalysed by aromatic-amino-acid transaminase: ACQYWY_04420.
L-Arogenate <=> L-Phenylalanine. L-Arogenate <=> L-Phenylalanine + H2O + CO2 (R00691, EC 4.2.1.51, 4.2.1.91). Catalysed by cyclohexadienyl dehydratase: ACQYWY_05635; chorismate mutase / prephenate dehydratase: pheA.
L-Glutamate + L-Cysteine => gamma-L-Glutamyl-L-cysteine. ATP + L-Glutamate + L-Cysteine <=> ADP + Orthophosphate + gamma-L-Glutamyl-L-cysteine (R00894, EC 6.3.2.2). Catalysed by glutamate---cysteine ligase: gshA (ACQYWY_07235), gshA (ACQYWY_13660).
trans,trans-Farnesyl diphosphate <=> di-trans,poly-cis-Undecaprenyl diphosphate. trans,trans-Farnesyl diphosphate + 8 Isopentenyl diphosphate <=> di-trans,poly-cis-Undecaprenyl diphosphate + 8 Diphosphate (R06447, EC 2.5.1.31). Catalysed by undecaprenyl diphosphate synthase: uppS (ACQYWY_05860).
trans,trans-Farnesyl diphosphate <=> all-trans-Octaprenyl diphosphate. trans,trans-Farnesyl diphosphate + 5 Isopentenyl diphosphate <=> all-trans-Octaprenyl diphosphate + 5 Diphosphate (R09248, EC 2.5.1.90). Catalysed by octaprenyl-diphosphate synthase: ACQYWY_11200.

The pathway described above: Biosynthesis of secondary metabolites - Comamonas sediminis
KEGG pathway csen01110
Class: Pathway map
